Cardiolipin Biosynthesis CL(18:0/18:2(9Z,12Z)/18:1(11Z)/18:2(9Z,12Z)) (SMP0028215, PW029092)

Organism: Homo sapiens
Category: Metabolic

Reactions and transport
1. NADH + Dihydroxyacetone phosphate + Hydrogen Ion => NAD + Glycerol 3-phosphate; enzyme: Glycerol-3-phosphate dehydrogenase [NAD(+)], cytoplasmic (GPD1)
2. Stearoyl-CoA + Glycerol 3-phosphate => Coenzyme A + LPA(18:0/0:0); enzyme: Glycerol-3-phosphate acyltransferase 1, mitochondrial (GPAM)
3. Linoleoyl-CoA + LPA(18:0/0:0) => Coenzyme A + PA(18:0/18:2(9Z,12Z)); enzyme: 1-acyl-sn-glycerol-3-phosphate acyltransferase epsilon (AGPAT5)
4. Cytidine triphosphate + PA(18:0/18:2(9Z,12Z)) => CDP-DG(18:0/18:2(9Z,12Z)) + Pyrophosphate; enzyme: Phosphatidate cytidylyltransferase 2 (CDS2); EC 2.7.7.41
5. CDP-DG(18:0/18:2(9Z,12Z)) + Glycerol 3-phosphate => Cytidine monophosphate + PGP(18:0/18:2(9Z,12Z)); enzyme: CDP-diacylglycerol--glycerol-3-phosphate 3-phosphatidyltransferase, mitochondrial (PGS1); EC 2.7.8.5
6. Water + PGP(18:0/18:2(9Z,12Z)) => PG(18:0/18:2(9Z,12Z)) + Phosphate; enzyme: Phosphatidylglycerophosphatase and protein-tyrosine phosphatase 1 (PTPMT1)
7. PG(18:0/18:2(9Z,12Z)) + CDP-DG(18:1(11Z)/18:2(9Z,12Z)) => Cytidine monophosphate + CL(18:0/18:2(9Z,12Z)/18:1(11Z)/18:2(9Z,12Z)); enzyme: Cardiolipin synthase (CRLS1)

Linked pathways
Glycolysis via Dihydroxyacetone phosphate

Proteins
Phosphatidate cytidylyltransferase 2 (CDS2, O95674); Cardiolipin synthase (CRLS1, Q9UJA2); CDP-diacylglycerol--glycerol-3-phosphate 3-phosphatidyltransferase, mitochondrial (PGS1, Q32NB8); Glycerol-3-phosphate acyltransferase 1, mitochondrial (GPAM, Q9HCL2); Glycerol-3-phosphate dehydrogenase [NAD(+)], cytoplasmic (GPD1, P21695); Phosphatidylglycerophosphatase and protein-tyrosine phosphatase 1 (PTPMT1, Q8WUK0); 1-acyl-sn-glycerol-3-phosphate acyltransferase epsilon (AGPAT5, Q9NUQ2)

Metabolites
CDP-DG(18:0/18:2(9Z,12Z)); CDP-DG(18:1(11Z)/18:2(9Z,12Z)); CL(18:0/18:2(9Z,12Z)/18:1(11Z)/18:2(9Z,12Z)); Coenzyme A; Cytidine monophosphate; Cytidine triphosphate; Dihydroxyacetone phosphate; Glycerol 3-phosphate; Hydrogen Ion; LPA(18:0/0:0); Linoleoyl-CoA; NAD; NADH; PA(18:0/18:2(9Z,12Z)); PG(18:0/18:2(9Z,12Z)); PGP(18:0/18:2(9Z,12Z)); Phosphate; Pyrophosphate; Stearoyl-CoA; Water

Description
Cardiolipin (CL) is an important component of the inner mitochondrial membrane where it constitutes about 20% of the total lipid composition. It is essential for the optimal function of numerous enzymes that are involved in mitochondrial energy metabolism. (Wikipedia) Cardiolipin biosynthesis occurs mainly in the mitochondria, but there also exists an alternative synthesis route for CDP-diacylglycerol that takes place in the endoplasmic reticulum. This second route may supplement this pathway. All membrane-localized enzymes are coloured dark green in the image. First, dihydroxyacetone phosphate (or glycerone phosphate) from glycolysis is used by the cytosolic enzyme glycerol-3-phosphate dehydrogenase [NAD(+)] to synthesize sn-glycerol 3-phosphate. Second, the mitochondrial outer membrane enzyme glycerol-3-phosphate acyltransferase esterifies an acyl-group to the sn-1 position of sn-glycerol 3-phosphate to form 1-acyl-sn-glycerol 3-phosphate (lysophosphatidic acid or LPA). Third, the enzyme 1-acyl-sn-glycerol-3-phosphate acyltransferase converts LPA into phosphatidic acid (PA or 1,2-diacyl-sn-glycerol 3-phosphate) by esterifying an acyl-group to the sn-2 position of the glycerol backbone. PA is then transferred to the inner mitochondrial membrane to continue cardiolipin synthesis. Fourth, magnesium-dependent phosphatidate cytidylyltransferase catalyzes the conversion of PA into CDP-diacylglycerol. Fifth, CDP-diacylglycerol--glycerol-3-phosphate 3-phosphatidyltransferase synthesizes phosphatidylglycerophosphate (PGP). Sixth, phosphatidylglycerophosphatase and protein-tyrosine phosphatase dephosphorylates PGP to form phosphatidylglycerol (PG). Last, cardiolipin synthase catalyzes the synthesis of cardiolipin by transferring a phosphatidyl group from a second CDP-diacylglycerol to PG. It requires a divalent metal cation cofactor.

References
PMID 16678169, PMID 21173190, PMID 22409430, PMID 18238778, PMID 16460752, PMID 24549054, PMID 7772607, PMID 14702039, PMID 17974005